A KEGG organism pathway
Organism: Variovorax paradoxus S110 (Prokaryotes > Bacteria > Betaproteobacteria > Variovorax) (part 4 of 10)
Genes are placed on KEGG's reference pathway by orthology. The organism may not use every step.

## Reaction sequence 43
4. Sulfite <=> Hydrogen sulfide. Hydrogen sulfide + 3 NADP+ + 3 H2O <=> Sulfite + 3 NADPH + 3 H+ (R00858, EC 1.8.1.2). Catalysed by sulfite reductase (NADPH) flavoprotein alpha-component: Vapar_5028; sulfite reductase (NADPH) hemoprotein beta-component: Vapar_2408.

## Reaction sequence 44
1. Glycine + Lipoylprotein <=> [Protein]-S8-aminomethyldihydrolipoyllysine + CO2 (R03425, EC 1.4.4.2). Catalysed by glycine cleavage system P protein (glycine dehydrogenase): Vapar_3301.
2. [Protein]-S8-aminomethyldihydrolipoyllysine + Tetrahydrofolate <=> Dihydrolipoylprotein + 5,10-Methylenetetrahydrofolate + Ammonia (R04125, EC 2.1.2.10). Catalysed by glycine cleavage system T protein (aminomethyltransferase): Vapar_3299.
3. Dihydrolipoylprotein <=> Lipoylprotein. Dihydrolipoylprotein + NAD+ <=> Lipoylprotein + NADH + H+ (R03815, EC 1.8.1.4). Catalysed by dihydrolipoyl dehydrogenase: Vapar_2165, Vapar_2173, Vapar_5336.
4. From the substrate of step 2: Glycine + Tetrahydrofolate <=> Ammonia + 5,10-Methylenetetrahydrofolate. Glycine + Tetrahydrofolate + NAD+ <=> 5,10-Methylenetetrahydrofolate + Ammonia + CO2 + NADH + H+ (R01221, EC 1.4.1.27). Catalysed by glycine cleavage system P protein (glycine dehydrogenase): Vapar_3301; dihydrolipoyl dehydrogenase: Vapar_2165, Vapar_2173, Vapar_5336; glycine cleavage system T protein (aminomethyltransferase): Vapar_3299; glycine cleavage system H protein: Vapar_3300.

## Reaction sequence 45
1. 3-Methyl-2-oxobutanoic acid + Acetyl-CoA <=> alpha-Isopropylmalate. alpha-Isopropylmalate + CoA <=> Acetyl-CoA + 3-Methyl-2-oxobutanoic acid + H2O (R01213, EC 2.3.3.13). Catalysed by 2-isopropylmalate synthase: Vapar_2373, Vapar_2374.
2. alpha-Isopropylmalate => (2R,3S)-3-Isopropylmalate. alpha-Isopropylmalate <=> 2-Isopropylmaleate + H2O (R03968, EC 4.2.1.33). Catalysed by 3-isopropylmalate/(R)-2-methylmalate dehydratase large subunit: Vapar_0798, Vapar_1422; 3-isopropylmalate/(R)-2-methylmalate dehydratase small subunit: Vapar_0799, Vapar_1421. Then: (2R,3S)-3-Isopropylmalate <=> 2-Isopropylmaleate + H2O (R04001, EC 4.2.1.33). Catalysed by 3-isopropylmalate/(R)-2-methylmalate dehydratase large subunit: Vapar_0798, Vapar_1422; 3-isopropylmalate/(R)-2-methylmalate dehydratase small subunit: Vapar_0799, Vapar_1421.
3. (2R,3S)-3-Isopropylmalate <=> 4-Methyl-2-oxopentanoate. (2R,3S)-3-Isopropylmalate + NAD+ <=> (2S)-2-Isopropyl-3-oxosuccinate + NADH + H+ (R04426, EC 1.1.1.85). Catalysed by 3-isopropylmalate dehydrogenase: Vapar_1420, Vapar_6279. Then: 4-Methyl-2-oxopentanoate + CO2 <=> (2S)-2-Isopropyl-3-oxosuccinate (R01652). Non-enzymatic.

## Reaction sequence 46 (genes listed for only part of it)
1. Acetyl-CoA <=> Malonyl-CoA. ATP + Acetyl-CoA + HCO3- <=> ADP + Orthophosphate + Malonyl-CoA (R00742, EC 6.4.1.2). Catalysed by acetyl-CoA carboxylase, biotin carboxylase subunit: Vapar_0950, Vapar_6363; acetyl-CoA carboxylase carboxyl transferase subunit alpha: Vapar_3088; acetyl-CoA carboxylase carboxyl transferase subunit beta: Vapar_1413; acetyl-CoA carboxylase biotin carboxyl carrier protein: Vapar_0949, Vapar_6362, Vapar_6366.
2. Malonyl-CoA <=> Malonyl-[acyl-carrier protein]. Malonyl-CoA + Acyl-carrier protein <=> CoA + Malonyl-[acyl-carrier protein] (R01626, EC 2.3.1.39). Catalysed by [acyl-carrier-protein] S-malonyltransferase: Vapar_1390, Vapar_5368.
3. From the substrate of step 1: Acetyl-CoA <=> Acetyl-[acyl-carrier protein]. Reaction R01624. No gene is listed for this step.
4. Acetyl-[acyl-carrier protein] + Malonyl-[acyl-carrier protein] <=> Acetoacetyl-[acp]. Reaction R04355 (Vapar_0262, Vapar_0539, Vapar_3383, Vapar_0033, Vapar_1393, Vapar_1846), as in step 1 of reaction sequence 1.
  Alternative to steps 3-4: Acetyl-CoA + Malonyl-[acyl-carrier protein] <=> Acetoacetyl-[acp]. Acetyl-CoA + Malonyl-[acyl-carrier protein] <=> Acetoacetyl-[acp] + CoA + CO2 (R10707, EC 2.3.1.180). Catalysed by 3-oxoacyl-[acyl-carrier-protein] synthase III: Vapar_1389, Vapar_2349, Vapar_3389.

## Reaction sequence 47
1. D-Glucose 1-phosphate <=> dTDP-glucose. dTTP + D-Glucose 1-phosphate <=> Diphosphate + dTDP-glucose (R02328, EC 2.7.7.24). Catalysed by glucose-1-phosphate thymidylyltransferase: Vapar_0754.
2. dTDP-glucose <=> dTDP-4-oxo-6-deoxy-D-glucose. dTDP-glucose <=> dTDP-4-oxo-6-deoxy-D-glucose + H2O (R06513, EC 4.2.1.46). Catalysed by dTDP-glucose 4,6-dehydratase: Vapar_0752.
3. dTDP-4-oxo-6-deoxy-D-glucose <=> dTDP-4-dehydro-beta-L-rhamnose (R06514, EC 5.1.3.13). Catalysed by dTDP-4-dehydrorhamnose 3,5-epimerase: Vapar_0755.
4. dTDP-4-dehydro-beta-L-rhamnose <=> dTDP-L-rhamnose. dTDP-L-rhamnose + NADP+ <=> dTDP-4-dehydro-beta-L-rhamnose + NADPH + H+ (R02777, EC 1.1.1.133). Catalysed by dTDP-4-dehydrorhamnose reductase: Vapar_0753.

## Reaction sequence 48
1. Octanoyl-[acp] <=> [Lipoyl-carrier protein E2]-N6-octanoyl-L-lysine. Octanoyl-[acp] + Lipoyl-carrier protein E2 <=> [Lipoyl-carrier protein E2]-N6-octanoyl-L-lysine + Acyl-carrier protein (R12427, EC 2.3.1.181). Catalysed by lipoyl(octanoyl) transferase: Vapar_4880.
2. [Lipoyl-carrier protein E2]-N6-octanoyl-L-lysine <=> Enzyme N6-(dihydrolipoyl)lysine. [Lipoyl-carrier protein E2]-N6-octanoyl-L-lysine + [Fe-S] cluster scaffold protein carrying a [4Fe-4S]2+ cluster + 2 S-Adenosyl-L-methionine + 2 Reduced [2Fe-2S] ferredoxin + 8 H+ <=> Enzyme N6-(dihydrolipoyl)lysine + [Fe-S] cluster scaffold protein + 2 Hydrogen sulfide + 4 Fe2+ + 2 L-Methionine + 2 5'-Deoxyadenosine + 2 Oxidized [2Fe-2S] ferredoxin (R12423, EC 2.8.1.8). Catalysed by lipoyl synthase: Vapar_4881.
3. From the substrate of step 1: Octanoyl-[acp] <=> [Glycine cleavage system H]-N6-octanoyl-L-lysine. Octanoyl-[acp] + Glycine cleavage system H <=> [Glycine cleavage system H]-N6-octanoyl-L-lysine + Acyl-carrier protein (R12428, EC 2.3.1.181). Catalysed by lipoyl(octanoyl) transferase: Vapar_4880.
4. [Glycine cleavage system H]-N6-octanoyl-L-lysine <=> Dihydrolipoylprotein. [Glycine cleavage system H]-N6-octanoyl-L-lysine + [Fe-S] cluster scaffold protein carrying a [4Fe-4S]2+ cluster + 2 S-Adenosyl-L-methionine + 2 Reduced [2Fe-2S] ferredoxin + 8 H+ <=> Dihydrolipoylprotein + [Fe-S] cluster scaffold protein + 2 Hydrogen sulfide + 4 Fe2+ + 2 L-Methionine + 2 5'-Deoxyadenosine + 2 Oxidized [2Fe-2S] ferredoxin (R12424, EC 2.8.1.8). Catalysed by lipoyl synthase: Vapar_4881.

## Reaction sequence 49
1. GMP <=> Guanosine. GMP + H2O <=> Guanosine + Orthophosphate (R01227, EC 3.1.3.5). Catalysed by 5'-nucleotidase: Vapar_1070, Vapar_3482; 5'/3'-nucleotidase: Vapar_1797.
2. Guanosine <=> Guanine. Guanosine + Orthophosphate <=> Guanine + alpha-D-Ribose 1-phosphate (R02147, EC 2.4.2.1). Catalysed by purine-nucleoside/S-methyl-5'-thioadenosine phosphorylase / adenosine deaminase: Vapar_2020; purine/pyrimidine-nucleoside phosphorylase: Vapar_3765.
3. Guanine <=> Xanthine. Guanine + H2O <=> Xanthine + Ammonia (R01676, EC 3.5.4.3). Catalysed by guanine deaminase: Vapar_3881.
4. Xanthine <=> Urate. Reaction R02103 (Vapar_3812, Vapar_5488, Vapar_3811, Vapar_5489, Vapar_3907, Vapar_3906, Vapar_3810, Vapar_5490), as in step 7 of reaction sequence 27.

## Reaction sequence 50
1. 1,6-Anhydro-N-acetyl-beta-muramate <=> N-Acetylmuramic acid 6-phosphate. ATP + 1,6-Anhydro-N-acetyl-beta-muramate + H2O <=> ADP + N-Acetylmuramic acid 6-phosphate (R12755, EC 2.7.1.170). Catalysed by anhydro-N-acetylmuramic acid kinase: Vapar_4674.
2. N-Acetylmuramic acid 6-phosphate <=> N-Acetylmuramate. N-Acetylmuramic acid 6-phosphate + H2O <=> N-Acetylmuramate + Orthophosphate (R11785, EC 3.1.3.105). Catalysed by N-acetyl-D-muramate 6-phosphate phosphatase: Vapar_1623.
3. N-Acetylmuramate <=> N-Acetylmuramic acid alpha-1-phosphate. N-Acetylmuramate + ATP <=> N-Acetylmuramic acid alpha-1-phosphate + ADP (R11024, EC 2.7.1.221). Catalysed by N-acetylmuramate 1-kinase: Vapar_5276.
4. N-Acetylmuramic acid alpha-1-phosphate <=> UDP-N-acetylmuramate. N-Acetylmuramic acid alpha-1-phosphate + UTP <=> UDP-N-acetylmuramate + Diphosphate (R11025, EC 2.7.7.99). Catalysed by N-acetyl-alpha-D-muramate 1-phosphate uridylyltransferase: Vapar_5261.

## Reaction sequence 51
1. 3-Phospho-D-glycerate <=> 3-Phosphonooxypyruvate. 3-Phospho-D-glycerate + NAD+ <=> 3-Phosphonooxypyruvate + NADH + H+ (R01513, EC 1.1.1.95). Catalysed by D-3-phosphoglycerate dehydrogenase / 2-oxoglutarate reductase: Vapar_2634, Vapar_4133, Vapar_5586, Vapar_6256.
2. 3-Phosphonooxypyruvate <=> O-Phospho-L-serine. O-Phospho-L-serine + 2-Oxoglutarate <=> 3-Phosphonooxypyruvate + L-Glutamate (R04173, EC 2.6.1.52). Catalysed by phosphoserine aminotransferase: Vapar_1618.
3. O-Phospho-L-serine <=> L-Serine. O-Phospho-L-serine + H2O <=> L-Serine + Orthophosphate (R00582, EC 3.1.3.3). Catalysed by phosphoserine phosphatase: Vapar_2577.

## Reaction sequence 52
1. Chorismate <=> Prephenate (R01715, EC 5.4.99.5). Catalysed by chorismate mutase: Vapar_5910; chorismate mutase / prephenate dehydratase: Vapar_1617.
2. Prephenate <=> Phenylpyruvate. Prephenate <=> Phenylpyruvate + H2O + CO2 (R01373, EC 4.2.1.51, 4.2.1.91). Catalysed by cyclohexadienyl dehydratase: Vapar_4767; chorismate mutase / prephenate dehydratase: Vapar_1617.
3. Phenylpyruvate <=> L-Phenylalanine. L-Phenylalanine + 2-Oxoglutarate <=> Phenylpyruvate + L-Glutamate (R00694, EC 2.6.1.1, 2.6.1.57, 2.6.1.9). Catalysed by aspartate aminotransferase: Vapar_0312, Vapar_5800, Vapar_6360; histidinol-phosphate aminotransferase: Vapar_1167, Vapar_1479, Vapar_2556; aromatic-amino-acid transaminase: Vapar_2139.

## Reaction sequence 53
1. L-Glutamate <=> L-Glutamyl 5-phosphate. ATP + L-Glutamate <=> ADP + L-Glutamyl 5-phosphate (R00239, EC 2.7.2.11). Catalysed by glutamate 5-kinase: Vapar_4215.
2. L-Glutamyl 5-phosphate <=> L-Glutamate 5-semialdehyde. L-Glutamate 5-semialdehyde + Orthophosphate + NADP+ <=> L-Glutamyl 5-phosphate + NADPH + H+ (R03313, EC 1.2.1.41). Catalysed by glutamate-5-semialdehyde dehydrogenase: Vapar_0425.
3. L-Glutamate 5-semialdehyde <=> (S)-1-Pyrroline-5-carboxylate. L-Glutamate 5-semialdehyde <=> (S)-1-Pyrroline-5-carboxylate + H2O (R03314). Non-enzymatic.
4. (S)-1-Pyrroline-5-carboxylate <=> L-Proline. L-Proline + NADP+ <=> (S)-1-Pyrroline-5-carboxylate + NADPH + H+ (R01251, EC 1.5.1.2). Catalysed by pyrroline-5-carboxylate reductase: Vapar_5062.

## Reaction sequence 54
1. alpha-D-Glucose <=> alpha-D-Glucose 6-phosphate. Reaction R01786 (Vapar_0982), as in step 1 of reaction sequence 11.
2. alpha-D-Glucose 6-phosphate <=> D-Glucose 1-phosphate. D-Glucose 1-phosphate <=> alpha-D-Glucose 6-phosphate (R00959, EC 5.4.2.2). Catalysed by phosphoglucomutase: Vapar_2943.
3. D-Glucose 1-phosphate <=> UDP-glucose. UTP + D-Glucose 1-phosphate <=> Diphosphate + UDP-glucose (R00289, EC 2.7.7.9). Catalysed by UTP--glucose-1-phosphate uridylyltransferase: Vapar_1299.

## Reaction sequence 55
1. Nitrate <=> Nitrite. Nitrite + Acceptor + H2O <=> Nitrate + Reduced acceptor (R00798, EC 1.7.99.-). Catalysed by assimilatory nitrate reductase catalytic subunit: Vapar_3530.
2. Nitrite <=> Ammonia. Ammonia + 3 NAD+ + 2 H2O <=> Nitrite + 3 NADH + 3 H+ (R00787, EC 1.7.1.4). Catalysed by nitrite reductase [NAD(P)H] small subunit: Vapar_2848, Vapar_3529; nitrite reductase [NAD(P)H] large subunit: Vapar_2849, Vapar_3528. Alternatively: Ammonia + 3 NADP+ + 2 H2O <=> Nitrite + 3 NADPH + 3 H+ (R00789, EC 1.7.1.4). Catalysed by nitrite reductase [NAD(P)H] small subunit: Vapar_2848, Vapar_3529; nitrite reductase [NAD(P)H] large subunit: Vapar_2849, Vapar_3528.

## Reaction sequence 56
1. Pyruvate + Thiamin diphosphate => 2-(alpha-Hydroxyethyl)thiamine diphosphate. Pyruvate + Thiamin diphosphate <=> 2-(alpha-Hydroxyethyl)thiamine diphosphate + CO2 (R00014, EC 1.2.4.1, 2.2.1.6). Catalysed by pyruvate dehydrogenase E1 component: Vapar_2162, Vapar_5149, Vapar_5334; acetolactate synthase I/II/III large subunit: Vapar_0313, Vapar_1865, Vapar_2048, Vapar_2368, Vapar_3167, Vapar_5548, Vapar_5588; acetolactate synthase I/III small subunit: Vapar_2369.
2. 2-(alpha-Hydroxyethyl)thiamine diphosphate + Enzyme N6-(lipoyl)lysine <=> [Dihydrolipoyllysine-residue acetyltransferase] S-acetyldihydrolipoyllysine + Thiamin diphosphate (R03270, EC 1.2.4.1). Catalysed by pyruvate dehydrogenase E1 component: Vapar_2162, Vapar_5149, Vapar_5334.
3. [Dihydrolipoyllysine-residue acetyltransferase] S-acetyldihydrolipoyllysine => Acetyl-CoA + Enzyme N6-(dihydrolipoyl)lysine. Acetyl-CoA + Enzyme N6-(dihydrolipoyl)lysine <=> CoA + [Dihydrolipoyllysine-residue acetyltransferase] S-acetyldihydrolipoyllysine (R02569, EC 2.3.1.12). Catalysed by pyruvate dehydrogenase E2 component (dihydrolipoyllysine-residue acetyltransferase): Vapar_2163, Vapar_5335.
  Alternative to steps 1-3: Pyruvate <=> Acetyl-CoA. Pyruvate + CoA + NAD+ <=> Acetyl-CoA + CO2 + NADH + H+ (R00209, EC 1.2.1.104). Catalysed by pyruvate dehydrogenase E1 component: Vapar_2162, Vapar_5149, Vapar_5334; dihydrolipoyl dehydrogenase: Vapar_2165, Vapar_2173, Vapar_5336; pyruvate dehydrogenase E2 component (dihydrolipoyllysine-residue acetyltransferase): Vapar_2163, Vapar_5335. Alternatively: 2 Reduced ferredoxin + Acetyl-CoA + CO2 + 2 H+ <=> 2 Oxidized ferredoxin + Pyruvate + CoA (R01196, EC 1.2.7.11). Catalysed by 2-oxoglutarate/2-oxoacid ferredoxin oxidoreductase subunit alpha: Vapar_5478; 2-oxoglutarate/2-oxoacid ferredoxin oxidoreductase subunit beta: Vapar_5477.
4. Enzyme N6-(dihydrolipoyl)lysine <=> Enzyme N6-(lipoyl)lysine. Reaction R07618 (Vapar_2165, Vapar_2173, Vapar_5336), as in step 6 of reaction sequence 3.

## Reaction sequence 57
1. Phosphatidate <=> CDP-diacylglycerol. CTP + Phosphatidate <=> Diphosphate + CDP-diacylglycerol (R01799, EC 2.7.7.41). Catalysed by phosphatidate cytidylyltransferase: Vapar_0931, Vapar_2604, Vapar_4663.
2. CDP-diacylglycerol <=> Phosphatidylserine. CDP-diacylglycerol + L-Serine <=> CMP + Phosphatidylserine (R01800, EC 2.7.8.8). Catalysed by CDP-diacylglycerol---serine O-phosphatidyltransferase: Vapar_2372, Vapar_3234.
3. Phosphatidylserine <=> Phosphatidylethanolamine. Phosphatidylserine <=> Phosphatidylethanolamine + CO2 (R02055, EC 4.1.1.65). Catalysed by phosphatidylserine decarboxylase: Vapar_1716.

## Reaction sequence 58
1. Carbamoyl phosphate + L-Ornithine <=> L-Citrulline. Carbamoyl phosphate + L-Ornithine <=> Orthophosphate + L-Citrulline (R01398, EC 2.1.3.3). Catalysed by ornithine carbamoyltransferase: Vapar_1451, Vapar_5576.
2. L-Citrulline + L-Aspartate <=> N-(L-Arginino)succinate. ATP + L-Citrulline + L-Aspartate <=> AMP + Diphosphate + N-(L-Arginino)succinate (R01954, EC 6.3.4.5). Catalysed by argininosuccinate synthase: Vapar_3766.
3. N-(L-Arginino)succinate <=> L-Arginine + Fumarate. N-(L-Arginino)succinate <=> Fumarate + L-Arginine (R01086, EC 4.3.2.1). Catalysed by argininosuccinate lyase: Vapar_1361.

## Reaction sequence 59
1. D-Fructose 6-phosphate <=> D-Mannose 6-phosphate. D-Mannose 6-phosphate <=> D-Fructose 6-phosphate (R00772, EC 5.3.1.8). Catalysed by mannose-1-phosphate guanylyltransferase / mannose-6-phosphate isomerase: Vapar_0766, Vapar_3200.
2. D-Mannose 6-phosphate <=> D-Mannose 1-phosphate (R01818, EC 5.4.2.8). Catalysed by phosphomannomutase: Vapar_3725.
3. D-Mannose 1-phosphate <=> GDP-mannose. GTP + D-Mannose 1-phosphate <=> Diphosphate + GDP-mannose (R00885, EC 2.7.7.13). Catalysed by mannose-1-phosphate guanylyltransferase / mannose-6-phosphate isomerase: Vapar_0766, Vapar_3200.

## Reaction sequence 60
1. GDP-mannose <=> GDP-4-dehydro-6-deoxy-D-mannose. GDP-mannose <=> GDP-4-dehydro-6-deoxy-D-mannose + H2O (R00888, EC 4.2.1.47). Catalysed by GDPmannose 4,6-dehydratase: Vapar_0757.
2. GDP-4-dehydro-6-deoxy-D-mannose <=> GDP-6-deoxy-D-talose. GDP-6-deoxy-D-talose + NAD+ <=> GDP-4-dehydro-6-deoxy-D-mannose + NADH + H+ (R03396, EC 1.1.1.135). Catalysed by GDP-6-deoxy-D-talose 4-dehydrogenase: Vapar_0756. Alternatively: GDP-6-deoxy-D-talose + NADP+ <=> GDP-4-dehydro-6-deoxy-D-mannose + NADPH + H+ (R03398, EC 1.1.1.135). Catalysed by GDP-6-deoxy-D-talose 4-dehydrogenase: Vapar_0756.

## Reaction sequence 61
1. L-Serine <=> O-Acetyl-L-serine. L-Serine + Acetyl-CoA <=> O-Acetyl-L-serine + CoA (R00586, EC 2.3.1.30). Catalysed by serine O-acetyltransferase: Vapar_1891, Vapar_2970, Vapar_3564.
2. O-Acetyl-L-serine + Hydrogen sulfide <=> L-Cysteine. O-Acetyl-L-serine + Hydrogen sulfide <=> L-Cysteine + Acetate (R00897, EC 2.5.1.47). Catalysed by cysteine synthase: Vapar_0865, Vapar_3479.

## Reaction sequence 62
1. L-Glutamate <=> gamma-L-Glutamyl-L-cysteine. ATP + L-Glutamate + L-Cysteine <=> ADP + Orthophosphate + gamma-L-Glutamyl-L-cysteine (R00894, EC 6.3.2.2). Catalysed by glutamate---cysteine ligase: Vapar_0426, Vapar_3637; glutamate---cysteine ligase / carboxylate-amine ligase: Vapar_0490.
2. gamma-L-Glutamyl-L-cysteine <=> Glutathione. ATP + gamma-L-Glutamyl-L-cysteine + Glycine <=> ADP + Orthophosphate + Glutathione (R00497, EC 6.3.2.3). Catalysed by glutathione synthase: Vapar_0432.

## Reaction sequence 63
1. Acetyl-CoA <=> Acetyl phosphate. Acetyl-CoA + Orthophosphate <=> CoA + Acetyl phosphate (R00230, EC 2.3.1.8). Catalysed by phosphate acetyltransferase: Vapar_3808.
2. Acetyl phosphate <=> Acetate. ATP + Acetate <=> ADP + Acetyl phosphate (R00315, EC 2.7.2.1). Catalysed by acetate kinase: Vapar_3824.

## Reaction sequence 64
1. Starch <=> D-Glucose 1-phosphate. Starch + Orthophosphate <=> Amylose + D-Glucose 1-phosphate (R02111, EC 2.4.1.1). Catalysed by glycogen phosphorylase: Vapar_0411; 4-alpha-glucanotransferase: Vapar_1984; glycogen debranching enzyme: Vapar_0414.
2. D-Glucose 1-phosphate <=> D-Glucose 6-phosphate (R08639, EC 5.4.2.2). Catalysed by phosphoglucomutase: Vapar_2943.

## Reaction sequence 65
1. L-Proline <=> (S)-1-Pyrroline-5-carboxylate. L-Proline + Quinone <=> (S)-1-Pyrroline-5-carboxylate + Hydroquinone (R01253, EC 1.5.5.2). Catalysed by RHH-type transcriptional regulator, proline utilization regulon repressor / proline dehydrogenase / delta 1-pyrroline-5-carboxylate dehydrogenase: Vapar_4810.
2. (S)-1-Pyrroline-5-carboxylate <=> L-Glutamate 5-semialdehyde. L-Glutamate 5-semialdehyde <=> (S)-1-Pyrroline-5-carboxylate + H2O (R03314). Non-enzymatic.
3. L-Glutamate 5-semialdehyde <=> L-Glutamate. L-Glutamate 5-semialdehyde + NADP+ + H2O <=> L-Glutamate + NADPH + H+ (R13148, EC 1.2.1.88). Catalysed by RHH-type transcriptional regulator, proline utilization regulon repressor / proline dehydrogenase / delta 1-pyrroline-5-carboxylate dehydrogenase: Vapar_4810.

## Reaction sequence 66 (genes listed for only part of it)
1. Acetyl-CoA <=> Pyruvate. Reaction R01196 (Vapar_5478, Vapar_5477), as in the alternative to steps 1-3 of reaction sequence 56.
2. Pyruvate <=> Phosphoenolpyruvate. ATP + Pyruvate + H2O <=> AMP + Phosphoenolpyruvate + Orthophosphate (R00199, EC 2.7.9.2). Catalysed by pyruvate, water dikinase: Vapar_1816.
3. Phosphoenolpyruvate <=> Oxaloacetate. Orthophosphate + Oxaloacetate <=> H2O + Phosphoenolpyruvate + CO2 (R00345, EC 4.1.1.31). Catalysed by phosphoenolpyruvate carboxylase: Vapar_1373.
4. Oxaloacetate <=> (S)-Malate. Reaction R00342 (Vapar_1432), as in step 10 of reaction sequence 3.
5. (S)-Malate <=> Fumarate. Reaction R01082 (Vapar_2518, Vapar_2522), as in step 9 of reaction sequence 3.
6. Fumarate <=> Succinate. Reaction R02164 (Vapar_1428, Vapar_1427, Vapar_1430, Vapar_1429, Vapar_5615, Vapar_5618, Vapar_5617, Vapar_5616), as in step 8 of reaction sequence 3.
7. Succinate <=> Succinyl-CoA. Reaction R00405 (Vapar_4481, Vapar_5191, Vapar_4482, Vapar_5192), as in step 7 of reaction sequence 3.
8. Succinyl-CoA <=> 2-Oxoglutarate. Reaction R01197 (Vapar_5478, Vapar_5477), as in the alternative to steps 4-5 of reaction sequence 3.
9. 2-Oxoglutarate <=> Isocitrate. Reaction R00267 (Vapar_2649), as in step 3 of reaction sequence 3.
10. Isocitrate <=> cis-Aconitate. Reaction R01900 (Vapar_1440, Vapar_6188, Vapar_1436), as in step 2 of reaction sequence 3.
11. cis-Aconitate <=> Citrate. Reaction R01325 (Vapar_1440, Vapar_6188, Vapar_1436), as in step 2 of reaction sequence 3.
12. Citrate <=> (3S)-Citryl-CoA. Reaction R01322. No gene is listed for this step.
13. (3S)-Citryl-CoA <=> Oxaloacetate + Acetyl-CoA. Reaction R00354. No gene is listed for this step.

## Reaction sequence 67 (genes listed for only part of it)
1. Uroporphyrinogen III <=> Precorrin 2. 2 S-Adenosyl-L-methionine + Uroporphyrinogen III <=> 2 S-Adenosyl-L-homocysteine + Precorrin 2 (R03194, EC 2.1.1.107). Catalysed by uroporphyrin-III C-methyltransferase: Vapar_2847, Vapar_3532; uroporphyrin-III C-methyltransferase: Vapar_1376.
2. Precorrin 2 <=> Sirohydrochlorin. Reaction R03947. No gene is listed for this step.
3. Sirohydrochlorin <=> Cobalt-sirohydrochlorin. Sirohydrochlorin + Cobalt ion <=> Cobalt-sirohydrochlorin + 2 H+ (R05807, EC 4.99.1.3). Catalysed by sirohydrochlorin cobaltochelatase: Vapar_1023, Vapar_2727.
4. Cobalt-sirohydrochlorin <=> Cobalt-factor III. Cobalt-sirohydrochlorin + S-Adenosyl-L-methionine <=> Cobalt-factor III + S-Adenosyl-L-homocysteine (R05808, EC 2.1.1.151). Catalysed by precorrin-2/cobalt-factor-2 C20-methyltransferase: Vapar_1019.
5. Cobalt-factor III <=> Cobalt-precorrin 4. S-Adenosyl-L-methionine + Cobalt-factor III + Reduced acceptor <=> S-Adenosyl-L-homocysteine + Cobalt-precorrin 4 + Acceptor (R11580, EC 2.1.1.272). Catalysed by precorrin-3B C17-methyltransferase / cobalt-factor III methyltransferase: Vapar_1014.
6. Cobalt-precorrin 4 <=> Cobalt-precorrin 5A. Cobalt-precorrin 4 + S-Adenosyl-L-methionine <=> Cobalt-precorrin 5A + S-Adenosyl-L-homocysteine (R05810, EC 2.1.1.271). Catalysed by precorrin-4/cobalt-precorrin-4 C11-methyltransferase: Vapar_1024.
7. Cobalt-precorrin 5A <=> Cobalt-precorrin 5B. Cobalt-precorrin 5A + H2O <=> Cobalt-precorrin 5B + Acetaldehyde (R07772, EC 3.7.1.12). Catalysed by cobalt-precorrin 5A hydrolase: Vapar_1017, Vapar_1018.
8. Cobalt-precorrin 5B <=> Cobalt-precorrin 6. Cobalt-precorrin 5B + S-Adenosyl-L-methionine <=> Cobalt-precorrin 6 + S-Adenosyl-L-homocysteine (R07773, EC 2.1.1.195). Catalysed by cobalt-precorrin-5B (C1)-methyltransferase: Vapar_1021.
9. Cobalt-precorrin 6 <=> Cobalt-dihydro-precorrin 6. Reaction R05812. No gene is listed for this step.
10. Cobalt-dihydro-precorrin 6 <=> Cobalt-precorrin 7. Cobalt-dihydro-precorrin 6 + S-Adenosyl-L-methionine <=> Cobalt-precorrin 7 + S-Adenosyl-L-homocysteine + CO2 (R07774, EC 2.1.1.196). Catalysed by precorrin-6B C5,15-methyltransferase / cobalt-precorrin-6B C5,C15-methyltransferase: Vapar_1020.
11. Cobalt-precorrin 7 <=> Cobalt-precorrin 8. Cobalt-precorrin 7 + S-Adenosyl-L-methionine <=> Cobalt-precorrin 8 + S-Adenosyl-L-homocysteine (R07775, EC 2.1.1.289). Catalysed by precorrin-6B C5,15-methyltransferase / cobalt-precorrin-6B C5,C15-methyltransferase: Vapar_1020.
12. Cobalt-precorrin 8 <=> Cobyrinate (R05814, EC 5.4.99.60). Catalysed by precorrin-8X/cobalt-precorrin-8 methylmutase: Vapar_1022.
13. Cobyrinate <=> Cob(II)yrinate a,c diamide. Cobyrinate + 2 L-Glutamine + 2 ATP + 2 H2O <=> Cob(II)yrinate a,c diamide + 2 L-Glutamate + 2 ADP + 2 Orthophosphate (R05815, EC 6.3.5.11). Catalysed by cobyrinic acid a,c-diamide synthase: Vapar_2548.

## Reaction sequence 68 (genes listed for only part of it)
1. D-Ribulose 1,5-bisphosphate <=> 2-Phosphoglycolate + 3-Phospho-D-glycerate. D-Ribulose 1,5-bisphosphate + Oxygen <=> 3-Phospho-D-glycerate + 2-Phosphoglycolate (R03140, EC 4.1.1.39). Catalysed by ribulose-bisphosphate carboxylase large chain: Vapar_3032; ribulose-bisphosphate carboxylase small chain: Vapar_3031.
2. 2-Phosphoglycolate <=> Glycolate. 2-Phosphoglycolate + H2O <=> Glycolate + Orthophosphate (R01334, EC 3.1.3.18). Catalysed by phosphoglycolate phosphatase: Vapar_0571, Vapar_1380, Vapar_3027.
3. Glycolate + Oxygen <=> Glyoxylate + Hydrogen peroxide (R00475, EC 1.1.3.15). Catalysed by glycolate dehydrogenase FAD-linked subunit: Vapar_0222; glycolate dehydrogenase FAD-binding subunit: Vapar_0223; glycolate dehydrogenase iron-sulfur subunit: Vapar_0224.
4. Hydrogen peroxide => Oxygen. 2 Hydrogen peroxide <=> Oxygen + 2 H2O (R00009, EC 1.11.1.6). Catalysed by catalase: Vapar_0501, Vapar_0778, Vapar_2010, Vapar_5439, Vapar_5463.
5. From the product of step 3: Glyoxylate + L-Glutamate <=> 2-Oxoglutarate + Glycine. Glycine + 2-Oxoglutarate <=> Glyoxylate + L-Glutamate (R00372, EC 2.6.1.44, 2.6.1.-). Catalysed by alanine-glyoxylate transaminase / serine-glyoxylate transaminase / serine-pyruvate transaminase: Vapar_2906; 2-aminoadipate transaminase: Vapar_0745, Vapar_2572.
  Alternative to step 5: Glyoxylate <=> Glycine. L-Alanine + Glyoxylate <=> Pyruvate + Glycine (R00369, EC 2.6.1.44, 2.6.1.-). Catalysed by alanine-glyoxylate transaminase / serine-glyoxylate transaminase / serine-pyruvate transaminase: Vapar_2906; 2-aminoadipate transaminase: Vapar_0745, Vapar_2572.
6. Glycine <=> L-Serine. 5,10-Methylenetetrahydrofolate + Glycine + H2O <=> Tetrahydrofolate + L-Serine (R00945, EC 2.1.2.1). Catalysed by glycine hydroxymethyltransferase: Vapar_0929, Vapar_3100.
7. L-Serine + Glyoxylate <=> Hydroxypyruvate + Glycine (R00588, EC 2.6.1.45). Catalysed by alanine-glyoxylate transaminase / serine-glyoxylate transaminase / serine-pyruvate transaminase: Vapar_2906.
8. Hydroxypyruvate <=> D-Glycerate. D-Glycerate + NAD+ <=> Hydroxypyruvate + NADH + H+ (R01388, EC 1.1.1.81). Catalysed by glyoxylate/hydroxypyruvate/2-ketogluconate reductase: Vapar_1774; glyoxylate/hydroxypyruvate reductase: Vapar_4717, Vapar_5231, Vapar_5630. Alternatively: D-Glycerate + NADP+ <=> Hydroxypyruvate + NADPH + H+ (R01392, EC 1.1.1.79, 1.1.1.81). Catalysed by glyoxylate/hydroxypyruvate/2-ketogluconate reductase: Vapar_1774; glyoxylate/hydroxypyruvate reductase: Vapar_4717, Vapar_5231, Vapar_5630.
9. D-Glycerate <=> 3-Phospho-D-glycerate. Reaction R01514. No gene is listed for this step.
10. From the product of step 7: Glycine <=> Ammonia. Reaction R01221 (Vapar_3301, Vapar_2165, Vapar_2173, Vapar_5336, Vapar_3299, Vapar_3300), as in step 4 of reaction sequence 44.

## Reaction sequence 69 (genes listed for only part of it)
1. UDP-N-acetyl-alpha-D-glucosamine <=> UDP-3-O-(3-hydroxytetradecanoyl)-N-acetylglucosamine. (3R)-3-Hydroxytetradecanoyl-[acyl-carrier protein] + UDP-N-acetyl-alpha-D-glucosamine <=> Acyl-carrier protein + UDP-3-O-(3-hydroxytetradecanoyl)-N-acetylglucosamine (R04567, EC 2.3.1.129). Catalysed by UDP-N-acetylglucosamine acyltransferase: Vapar_2611.
2. UDP-3-O-(3-hydroxytetradecanoyl)-N-acetylglucosamine <=> UDP-3-O-(3-hydroxytetradecanoyl)-D-glucosamine. UDP-3-O-(3-hydroxytetradecanoyl)-N-acetylglucosamine + H2O <=> UDP-3-O-(3-hydroxytetradecanoyl)-D-glucosamine + Acetate (R04587, EC 3.5.1.108). Catalysed by UDP-3-O-[3-hydroxymyristoyl] N-acetylglucosamine deacetylase: Vapar_0925.
3. UDP-3-O-(3-hydroxytetradecanoyl)-D-glucosamine <=> UDP-2,3-bis(3-hydroxytetradecanoyl)glucosamine. UDP-3-O-(3-hydroxytetradecanoyl)-D-glucosamine + (3R)-3-Hydroxytetradecanoyl-[acyl-carrier protein] <=> UDP-2,3-bis(3-hydroxytetradecanoyl)glucosamine + Acyl-carrier protein (R04550, EC 2.3.1.191). Catalysed by UDP-3-O-[3-hydroxymyristoyl] glucosamine N-acyltransferase: Vapar_2609.
4. UDP-2,3-bis(3-hydroxytetradecanoyl)glucosamine <=> Lipid X. UDP-2,3-bis(3-hydroxytetradecanoyl)glucosamine + H2O <=> UMP + Lipid X (R04549, EC 3.6.1.54). Catalysed by UDP-2,3-diacylglucosamine hydrolase: Vapar_3094.
5. UDP-2,3-bis(3-hydroxytetradecanoyl)glucosamine + Lipid X <=> Lipid A disaccharide. UDP-2,3-bis(3-hydroxytetradecanoyl)glucosamine + Lipid X <=> UDP + Lipid A disaccharide (R04606, EC 2.4.1.182). Catalysed by lipid-A-disaccharide synthase: Vapar_2612.
6. Lipid A disaccharide <=> 2,3,2'3'-Tetrakis(3-hydroxytetradecanoyl)-D-glucosaminyl-1,6-beta-D-glucosamine 1,4'-bisphosphate. ATP + Lipid A disaccharide <=> ADP + 2,3,2'3'-Tetrakis(3-hydroxytetradecanoyl)-D-glucosaminyl-1,6-beta-D-glucosamine 1,4'-bisphosphate (R04657, EC 2.7.1.130). Catalysed by tetraacyldisaccharide 4'-kinase: Vapar_2641.
7. 2,3,2'3'-Tetrakis(3-hydroxytetradecanoyl)-D-glucosaminyl-1,6-beta-D-glucosamine 1,4'-bisphosphate <=> 3-Deoxy-D-manno-octulosonyl-lipid IV(A). 2,3,2'3'-Tetrakis(3-hydroxytetradecanoyl)-D-glucosaminyl-1,6-beta-D-glucosamine 1,4'-bisphosphate + CMP-3-deoxy-D-manno-octulosonate <=> 3-Deoxy-D-manno-octulosonyl-lipid IV(A) + CMP (R04658, EC 2.4.99.12). Catalysed by 3-deoxy-D-manno-octulosonic-acid transferase: Vapar_3724.
8. 3-Deoxy-D-manno-octulosonyl-lipid IV(A) <=> KDO2-lipid IVA. 3-Deoxy-D-manno-octulosonyl-lipid IV(A) + CMP-3-deoxy-D-manno-octulosonate <=> KDO2-lipid IVA + CMP (R05074, EC 2.4.99.13). Catalysed by 3-deoxy-D-manno-octulosonic-acid transferase: Vapar_3724.
9. KDO2-lipid IVA <=> Lauroyl-KDO2-lipid IV(A). Dodecanoyl-[acyl-carrier protein] + KDO2-lipid IVA <=> Lauroyl-KDO2-lipid IV(A) + Acyl-carrier protein (R05146, EC 2.3.1.241). Catalysed by Kdo2-lipid IVA lauroyltransferase/acyltransferase: Vapar_1127, Vapar_1128.
10. Lauroyl-KDO2-lipid IV(A) <=> KDO2-lipid A. Reaction R05075. No gene is listed for this step.

## Reaction sequence 70 (genes listed for only part of it)
1. L-Aspartate <=> 4-Phospho-L-aspartate. Reaction R00480 (Vapar_3086), as in step 1 of reaction sequence 12.
2. 4-Phospho-L-aspartate <=> L-Aspartate 4-semialdehyde. Reaction R02291 (Vapar_1419), as in step 2 of reaction sequence 12.
3. L-Aspartate 4-semialdehyde <=> L-Homoserine. Reaction R01773 (Vapar_1831, Vapar_2035), as in step 3 of reaction sequence 25. Alternatively: Reaction R01775 (Vapar_1831, Vapar_2035), as in step 3 of reaction sequence 25.
4. L-Homoserine <=> O-Succinyl-L-homoserine. Succinyl-CoA + L-Homoserine <=> CoA + O-Succinyl-L-homoserine (R01777, EC 2.3.1.46). Catalysed by homoserine O-acetyltransferase/O-succinyltransferase: Vapar_5288, Vapar_5780.
5. O-Succinyl-L-homoserine <=> L-Cystathionine. Reaction R03260. No gene is listed for this step.

This pathway is Metabolic pathways - Variovorax paradoxus S110.
KEGG pathway vap01100
